Cardiolipin Biosynthesis CL(20:2(11Z,14Z)/16:0/20:2(11Z,14Z)/20:4(5Z,8Z,11Z,14Z)) (SMP0661250)

Organism: Rattus norvegicus
Category: Metabolite Pathway / Metabolic
Propagated by homology from SMP0220717

Summary
Cardiolipin (CL) is an important component of the inner mitochondrial membrane where it constitutes about 20% of the total lipid composition. It is essential for the optimal function of numerous enzymes that are involved in mitochondrial energy metabolism (Wikipedia). Cardiolipin biosynthesis occurs mainly in the mitochondria, but there also exists an alternative synthesis route for CDP-diacylglycerol that takes place in the endoplasmic reticulum. This second route may supplement this pathway. All membrane-localized enzymes are coloured dark green in the image. First, dihydroxyacetone phosphate (or glycerone phosphate) from glycolysis is used by the cytosolic enzyme glycerol-3-phosphate dehydrogenase [NAD(+)] to synthesize sn-glycerol 3-phosphate. Second, the mitochondrial outer membrane enzyme glycerol-3-phosphate acyltransferase esterifies an acyl-group to the sn-1 position of sn-glycerol 3-phosphate to form 1-acyl-sn-glycerol 3-phosphate (lysophosphatidic acid or LPA). Third, the enzyme 1-acyl-sn-glycerol-3-phosphate acyltransferase converts LPA into phosphatidic acid (PA or 1,2-diacyl-sn-glycerol 3-phosphate) by esterifying an acyl-group to the sn-2 position of the glycerol backbone. PA is then transferred to the inner mitochondrial membrane to continue cardiolipin synthesis. Fourth, magnesium-dependent phosphatidate cytidylyltransferase catalyzes the conversion of PA into CDP-diacylglycerol. Fifth, CDP-diacylglycerol--glycerol-3-phosphate 3-phosphatidyltransferase synthesizes phosphatidylglycerophosphate (PGP). Sixth, phosphatidylglycerophosphatase and protein-tyrosine phosphatase dephosphorylates PGP to form phosphatidylglycerol (PG). Last, cardiolipin synthase catalyzes the synthesis of cardiolipin by transferring a phosphatidyl group from a second CDP-diacylglycerol to PG. It requires a divalent metal cation cofactor.

References
PMID 15057822, PMID 22673903, PMID 15489334, PMID 15632090